acetylene degradation in an organism or community that the file does not name
Subsystem of output_pathwaytools_HS (PaulineGHG/aucomana), a genome-scale metabolic model of an organism or community that the file does not name. It holds 4 reactions and 10 genes.

- ATP + acetate ⇌ ADP + acetyl phosphate in the cytosol. propionate kinase, encoded by (CP000802_1_2435) or (CP000802_1_3302).
- phosphate + acetyl-CoA ⇌ acetyl phosphate + CoA in the cytosol. phosphate acetyltransferase, encoded by (CP000802_1_2680) or (CP000802_1_2436) or (CP000802_1_2576).
- ethanol + NAD+ ⇌ acetaldehyde + NADH + H+ in the cytosol. S-(hydroxymethyl)glutathione dehydrogenase/class III alcohol dehydrogenase, encoded by (CP000802_1_0650) or (CP000802_1_3797) or (CP000802_1_1343) or (CP000802_1_0421).
- acetaldehyde + CoA + NAD+ ⇌ acetyl-CoA + NADH + H+ in the cytosol. acetaldehyde dehydrogenase, encoded by (CP000802_1_0415) or (CP000802_1_1343).